SGB_006 (petemeng/metagenomics-best-practices): (-)-dehydrodiconiferyl alcohol degradation
Organism: an organism or community that the file does not name
5 reactions and 8 genes.

- H2O + NAD + Benzaldehyde <=> 2 H+ + NADH + Benzoate in the cytosol. Benzaldehyde:NAD+ oxidoreductase (EC 1.2.1.29), encoded by SGB_006__k141_28413_9 or SGB_006__k141_51712_1.
- H2O + NAD + Gentisate aldehyde <=> 2 H+ + NADH + Gentisate in the cytosol. Gentisate aldehyde:NAD+ oxidoreductase (EC 1.2.1.29), encoded by SGB_006__k141_51712_1.
- H2O + NAD + 4-Hydroxyphenylacetaldehyde <=> 2 H+ + NADH + 4-Hydroxyphenylacetate in the cytosol. 4-Hydroxyphenylacetaldehyde:NAD+ oxidoreductase (EC 1.2.1.5), encoded by SGB_006__k141_51712_1.
- H2O + NAD + Protocatechuatealdehyde <=> 2 H+ + NADH + Homoprotocatechuate in the cytosol. 3,4-Dihydroxyphenylacetaldehyde:NAD+ oxidoreductase (EC 1.2.1.3), encoded by SGB_006__k141_11288_1 or SGB_006__k141_14579_1 or SGB_006__k141_28413_9 or SGB_006__k141_37182_3 or SGB_006__k141_39141_5 or SGB_006__k141_42288_2 or SGB_006__k141_51712_3.
- H2O + NAD + Cuminaldehyde <=> 2 H+ + NADH + p-Cumate in the cytosol. p-cumic aldehyde:NAD+ oxidoreductase (EC 1.2.1.29), encoded by SGB_006__k141_51712_1.